Path2Models BMID000000141313: Toluene degradation
Organism: Xanthomonas oryzae pv. oryzae (strain MAFF 311018)
12 reactions and 9 genes.
The model assigns no subsystems; reactions are grouped by the KEGG pathway of their KEGG reaction, so a group may be only a fragment of its pathway. Arrows are two-way because the pipeline did not curate directions.

1. dienelactone hydrolase, EC 3.1.1.45
   H2O + 3-Chloro-2-methyldienelactone <-> H(+) + 3-chloro-2-methyl-maleylacetate  (intracellular)
   Genes: XOO_3099
   KEGG R09220

2. dienelactone hydrolase, EC 3.1.1.-, 3.1.1.45
   H2O + 2-chloro-5-methyl-dienelactone <-> H(+) + 2-chloro-5-methyl-maleylacetate  (intracellular)
   Genes: XOO_3099
   KEGG R09222

3. Toluene,NADPH:oxogen oxidoreductase (3-hydroxylating), EC 1.14.13.-
   H2O + 3-phenylphenol + NADP(+) <-> H(+) + dioxygen + NADPH + toluene  (intracellular)
   Genes: XOO_1549
   KEGG R03562

4. toluene,NADH:oxygen oxidoreductase (1,2-hydroxylating), EC 1.14.12.11
   H(+) + NADH(2-) + dioxygen + toluene <-> toluene-cis-1,2-dihydrodiol + NAD(+)  (intracellular)
   Genes: XOO_1283
   KEGG R03559

5. R09201, EC 1.14.12.-
   H(+) + NADH(2-) + dioxygen + 2,4-dichlorotoluene <-> 2,4-dichlorotoluene dihydrodiol + NAD(+)  (intracellular)
   Genes: MetaCyc_GIX9_1307_MONOMER
   KEGG R09201

6. R09213, EC 1.3.1.-
   H(+) + NADH(2-) + 4,6-dichloro-3-methylcatechol <-> 2,4-dichlorotoluene dihydrodiol + NAD(+)  (intracellular)
   Genes: MetaCyc_GIX9_3767_MONOMER
   KEGG R09213

7. R09214, EC 1.13.11.-
   2 H(+) + 3,5-dichloro-2-methyl-muconate <-> dioxygen + 4,6-dichloro-3-methylcatechol  (intracellular)
   KEGG R09214

8. R05599, EC 4.2.1.-
   H2O + (E)-2-benzylidenesuccinyl-CoA(5-) <-> 2-carboxymethyl-3-hydroxyphenylpropionyl-CoA  (intracellular)
   Genes: MetaCyc_GIX9_1767_MONOMER or MetaCyc_GIX9_2792_MONOMER
   KEGG R05599

9. R09226, EC 3.1.1.-, 3.1.1.24
   H2O + 4-methyl-3-oxoadipate-enol-lactone <-> H(+) + 4-methyl-3-oxoadipate  (intracellular)
   Genes: MetaCyc_GIX9_2757_MONOMER
   KEGG R09226

10. chloromuconate cycloisomerase, EC 5.5.1.7
   Cl(-) + 2-chloro-5-methyl-dienelactone <-> 3,5-dichloro-2-methyl-muconate  (intracellular)
   Genes: MetaCyc_GIX9_3935_MONOMER
   KEGG R09221

11. chloromuconate chloromuconate, EC 5.5.1.7
   H(+) + 3,5-dichloro-2-methyl-muconate <-> 3,5-dichloro-2-methyl-muconolactone  (intracellular)
   Genes: MetaCyc_GIX9_3935_MONOMER
   KEGG R09215

12. 4-Methylmuconolactone lyase (decyclizing), EC 5.5.1.1, 5.5.1.7
   H(+) + 3-methyl-cis,cis-muconate <-> 4-carboxylatomethyl-4-methylbut-2-en-1,4-olide(1-)  (intracellular)
   Genes: MetaCyc_GIX9_3935_MONOMER
   KEGG R05300